One subsystem of S. cerevisiae genome-scale model (biosustain/cameo), a genome-scale metabolic model of Saccharomyces cerevisiae S288C: 5 reactions and 3 genes.

reaction | equation | compartment | EC | gene rule | PMID
poylamine oxidase | N1-acetylspermine_C12H28N4O + O2_O2 -> 3-aminopropanal_C3H7NO + N1-acetylspermidine_C9H21N3O + hydrogen peroxide_H2O2 | cytoplasm | - | FMS1 [YMR020W] | -
polyamine oxidase | N1-acetylspermidine_C9H21N3O + O2_O2 -> 3-aminopropanal_C3H7NO + N-acetylputrescine_C6H14N2O + hydrogen peroxide_H2O2 | cytoplasm | - | FMS1 [YMR020W] | -
poylamine oxidase | O2_O2 + spermine_C10H26N4 -> 3-aminopropanal_C3H7NO + hydrogen peroxide_H2O2 + spermidine_C7H19N3 | cytoplasm | - | FMS1 [YMR020W] | -
acyl carrier protein synthase, mitochondrial | coenzyme A_C21H36N7O16P3S -> Adenosine 3',5'-bisphosphate_C10H15N5O10P2 + 2 H(+) + pantetheine 4'-phosphate_C11H23N2O7PS | mitochondrion | - | PPT2 [YPL148C] | -
CoA hydrolase (peroxisomal) | coenzyme A_C21H36N7O16P3S -> Adenosine 3',5'-bisphosphate_C10H15N5O10P2 + Pantetheine 4'-phosphate_C11H23N2O7PS | peroxisome | - | PCD1 [YLR151C] | -

Genes: FMS1, PPT2, PCD1

Subsystem: Pantothenate and CoA Biosynthesis